Pathway: Sulfur relay system - Brucella sp. 09RB8471
KEGG pathway brj04122
Organism: Brucella sp. 09RB8471 (Prokaryotes > Bacteria > Alphaproteobacteria > Brucella)
Projected from a reference pathway through KEGG orthologs, so not all of it need apply to this organism.
Class: Genetic Information Processing > Folding, sorting and degradation

Interactions and regulation (reference wiring, genes placed by orthology):
  BKD03_06320 [iscS] activates BKD03_17060 [TST].
  BKD03_07395 [moaD] binds BKD03_10845 [moeB].
  BKD03_07395 [moaD] activates BKD03_07400 [MOCS2B].
  BKD03_06320 [iscS] activates BKD03_10845 [moeB].

Genes:
  BKD03_06320: cysteine desulfurase [K04487; EC 2.8.1.7]
  BKD03_17060: 3-mercaptopyruvate sulfurtransferase [K01011; EC 2.8.1.1, 2.8.1.2]
  BKD03_13875: tRNA 2-thiouridine(34) synthase MnmA [K00566; EC 2.8.1.13]
  BKD03_07400: molybdopterin synthase catalytic subunit [K03635; EC 2.8.1.12]
  BKD03_16545: cyclic pyranopterin phosphate synthase [K03639; EC 4.1.99.22]
  BKD03_07395: molybdopterin converting factor subunit 1 [K03636]
  BKD03_10845: thiamine biosynthesis protein ThiF [K21029; EC 2.7.7.80]
  BKD03_16390: molybdenum cofactor biosynthesis protein C [K03637; EC 4.6.1.17]
  BKD03_04270: molybdopterin adenylyltransferase [K03831; EC 2.7.7.75]
  BKD03_09770: thiamine biosynthesis protein ThiS [K03154]
